Path2Models BMID000000140918: Carbon fixation in photosynthetic organisms
Organism: Symbiobacterium thermophilum (strain T / IAM 14863)
20 reactions and 40 genes.
The model assigns no subsystems; reactions are grouped by the KEGG pathway of their KEGG reaction, so a group may be only a fragment of its pathway. Arrows are two-way because the pipeline did not curate directions.

- D-fructofuranose 1,6-bisphosphate(4-) <=> D-glyceraldehyde 3-phosphate + glycerone phosphate in the intracellular. D-fructose-1,6-bisphosphate D-glyceraldehyde-3-phosphate-lyase (glycerone-phosphate-forming) (EC 4.1.2.13), encoded by STH2683 or MetaCyc_GJMM_1314_MONOMER or MetaCyc_GJMM_2767_MONOMER. KEGG R01068, R01070.
- H(+) + NADH(2-) + 3-phosphonato-D-glyceroyl phosphate(4-) <=> D-glyceraldehyde 3-phosphate + NAD(+) + phosphate in the intracellular. D-glyceraldehyde-3-phosphate:NAD+ oxidoreductase (phosphorylating) (EC 1.2.1.12, 1.2.1.13, 1.2.1.59), encoded by STH1645 or STH2164 or MetaCyc_GJMM_1714_MONOMER or MetaCyc_GJMM_2239_MONOMER. KEGG R01061.
- glycerone phosphate <=> D-glyceraldehyde 3-phosphate in the intracellular. D-glyceraldehyde-3-phosphate aldose-ketose-isomerase (EC 5.3.1.1), encoded by STH244 or MetaCyc_GJMM_260_MONOMER. KEGG R01015.
- sedoheptulose 7-phosphate(2-) + D-glyceraldehyde 3-phosphate <=> D-xylulose 5-phosphate(2-) + D-ribose 5-phosphate in the intracellular. Sedoheptulose-7-phosphate:D-glyceraldehyde-3-phosphate glycolaldehyde transferase (EC 2.2.1.1), encoded by STH2121 or STH2310 or STH2311 or MetaCyc_GJMM_2194_MONOMER or MetaCyc_GJMM_2385_MONOMER or MetaCyc_GJMM_2386_MONOMER. KEGG R01641.
- D-ribulose 5-phosphate(2-) <=> D-ribose 5-phosphate in the intracellular. D-ribose-5-phosphate aldose-ketose-isomerase (EC 5.3.1.20, 5.3.1.6), encoded by STH2337 or STH77 or MetaCyc_GJMM_93_MONOMER or MetaCyc_GJMM_2412_MONOMER. KEGG R01056.
- D-xylulose 5-phosphate(2-) <=> D-ribulose 5-phosphate(2-) in the intracellular. D-Ribulose-5-phosphate 3-epimerase (EC 5.1.3.1), encoded by STH1355 or STH2338 or MetaCyc_GJMM_1424_MONOMER or MetaCyc_GJMM_2413_MONOMER. KEGG R01529.
- D-xylulose 5-phosphate(2-) + D-erythrose 4-phosphate(2-) <=> D-glyceraldehyde 3-phosphate + beta-D-fructofuranose 6-phosphate(2-) in the intracellular. D-Fructose 6-phosphate:D-glyceraldehyde-3-phosphate glycolaldehyde transferase (EC 2.2.1.1), encoded by STH2121 or STH2310 or STH2311 or MetaCyc_GJMM_2194_MONOMER or MetaCyc_GJMM_2385_MONOMER or MetaCyc_GJMM_2386_MONOMER. KEGG R01067, R01830.
- H(+) + 3-phosphonato-D-glyceroyl phosphate(4-) + NADPH <=> NADP(+) + D-glyceraldehyde 3-phosphate + phosphate in the intracellular. D-glyceraldehyde-3-phosphate:NADP+ oxidoreductase (phosphorylating) (EC 1.2.1.13, 1.2.1.59), encoded by STH1645 or STH2164 or MetaCyc_GJMM_1714_MONOMER or MetaCyc_GJMM_2239_MONOMER. KEGG R01063.
- H2O + acetyl phosphate(2-) + D-glyceraldehyde 3-phosphate <=> D-xylulose 5-phosphate(2-) + phosphate in the intracellular. D-Xylulose 5-phosphate D-glyceraldehyde-3-phosphate-lyase (adding phosphate; acetyl-phosphate-forming) (EC 4.1.2.22, 4.1.2.9), no gene assigned. KEGG R01621.
- H(+) + oxaloacetate + NADPH <=> NADP(+) + (S)-malate in the intracellular. (S)-malate:NADP+ oxidoreductase (EC 1.1.1.299, 1.1.1.82), encoded by STH2543 or MetaCyc_GJMM_2615_MONOMER. KEGG R00343.
- H(+) + NADH(2-) + oxaloacetate <=> NAD(+) + (S)-malate in the intracellular. (S)-malate:NAD+ oxidoreductase (EC 1.1.1.299, 1.1.1.37, 1.1.1.38), encoded by STH2543 or MetaCyc_GJMM_1388_MONOMER or MetaCyc_GJMM_2624_MONOMER. KEGG R00342.
- NAD(+) + (S)-malate <=> NADH(2-) + CO(2) + pyruvate in the intracellular. (S)-malate:NAD+ oxidoreductase (decarboxylating) (EC 1.1.1.38, 1.1.1.39, 1.1.1.40, 4.1.1.3), encoded by STH1319 or STH2534 or MetaCyc_GJMM_2615_MONOMER. KEGG R00214.
- CO(2) + ADP + phosphoenolpyruvate <=> ATP + oxaloacetate in the intracellular. ATP:oxaloacetate carboxy-lyase (transphosphorylating;phosphoenolpyruvate-forming) (EC 4.1.1.49), no gene assigned. KEGG R00341.
- oxaloacetate + L-glutamate <=> 2-oxoglutarate + L-aspartate(1-) in the intracellular. L-Aspartate:2-oxoglutarate aminotransferase (EC 2.6.1.1), encoded by STH1030 or MetaCyc_GJMM_1091_MONOMER. KEGG R00355.
- pyruvate + L-glutamate <=> 2-oxoglutarate + L-alanine zwitterion in the intracellular. L-Alanine:2-oxoglutarate aminotransferase (EC 2.6.1.2), encoded by STH1822 or STH3178 or STH1030 or MetaCyc_GJMM_1091_MONOMER. KEGG R00258.
- CO(2) + pyruvate + NADPH <=> NADP(+) + (S)-malate in the intracellular. (S)-Malate:NADP+ oxidoreductase(oxaloacetate-decarboxylating) (EC 1.1.1.38, 1.1.1.39, 1.1.1.40, 4.1.1.3), encoded by MetaCyc_GJMM_2615_MONOMER. KEGG R00216.
- pyruvate + ATP + phosphate <=> H(+) + diphosphate(3-) + AMP + phosphoenolpyruvate in the intracellular. ATP:pyruvate,phosphate phosphotransferase (EC 2.7.9.1), encoded by STH586 or MetaCyc_GJMM_628_MONOMER. KEGG R00206.
- H2O + D-fructofuranose 1,6-bisphosphate(4-) <=> beta-D-fructofuranose 6-phosphate(2-) + phosphate in the intracellular. D-Fructose-1,6-bisphosphate 1-phosphohydrolase (EC 3.1.3.11), encoded by STH67 or STH837 or MetaCyc_GJMM_83_MONOMER. KEGG R00762, R04780.
- D-erythrose 4-phosphate(2-) + glycerone phosphate <=> sedoheptulose 1,7-bisphosphate(4-) in the intracellular. Sedoheptulose 1,7-bisphosphate D-glyceraldehyde-3-phosphate-lyase (EC 4.1.2.-, 4.1.2.13), encoded by STH2683. KEGG R01829.
- 3-phosphonato-D-glyceroyl phosphate(4-) + ADP <=> 3-phospho-D-glycerate + ATP in the intracellular. ATP:3-phospho-D-glycerate 1-phosphotransferase (EC 2.7.2.3), encoded by STH242 or MetaCyc_GJMM_258_MONOMER. KEGG R01512.

Genes: STH2683, MetaCyc_GJMM_1314_MONOMER, MetaCyc_GJMM_2767_MONOMER, STH1645, STH2164, MetaCyc_GJMM_1714_MONOMER, MetaCyc_GJMM_2239_MONOMER, STH244, MetaCyc_GJMM_260_MONOMER, STH67, STH837, MetaCyc_GJMM_83_MONOMER, STH242, MetaCyc_GJMM_258_MONOMER, STH2543, MetaCyc_GJMM_1388_MONOMER, MetaCyc_GJMM_2624_MONOMER, STH2121, STH2310, STH2311, MetaCyc_GJMM_2194_MONOMER, MetaCyc_GJMM_2385_MONOMER, MetaCyc_GJMM_2386_MONOMER, STH2337, STH77, MetaCyc_GJMM_93_MONOMER, MetaCyc_GJMM_2412_MONOMER, STH1355, STH2338, MetaCyc_GJMM_1424_MONOMER, MetaCyc_GJMM_2413_MONOMER, STH1030, MetaCyc_GJMM_1091_MONOMER, STH586, MetaCyc_GJMM_628_MONOMER, STH1319, STH2534, MetaCyc_GJMM_2615_MONOMER, STH1822, STH3178